# Carbon metabolism - Chaetura pelagica (chimney swift)
KEGG pathway cpea01200
Organism: Chaetura pelagica (chimney swift) (Eukaryotes > Animals > Birds > other Neoaves)
Genes are placed on KEGG's reference pathway by orthology. The organism may not use every step.
Class: Pathway map

## Glycolysis (Embden-Meyerhof pathway), glucose => pyruvate (module M00001, complete in this genome)
(1) alpha-D-Glucose => alpha-D-Glucose 6-phosphate. ATP + alpha-D-Glucose <=> ADP + alpha-D-Glucose 6-phosphate (R01786, EC 2.7.1.1, 2.7.1.2). Catalysed by hexokinase: HKDC1 (104386284), HK1 (104386305), HK2 (104390242), HK3 (104392672); glucokinase: GCK (104391564). Alternatively: alpha-D-Glucose + ADP <=> alpha-D-Glucose 6-phosphate + AMP (R09085, EC 2.7.1.147). Catalysed by ADP-dependent glucokinase: ADPGK (104396127).
(2) alpha-D-Glucose 6-phosphate <=> D-Fructose 6-phosphate (R13199, EC 5.3.1.9). Catalysed by glucose-6-phosphate isomerase: GPI (104396390).
(3) D-Fructose 6-phosphate => D-Fructose 1,6-bisphosphate. ATP + D-Fructose 6-phosphate <=> ADP + D-Fructose 1,6-bisphosphate (R00756, EC 2.7.1.11). Catalysed by 6-phosphofructokinase 1: PFKP (104397069), PFKL (104397872).
(4) D-Fructose 1,6-bisphosphate <=> Glycerone phosphate + D-Glyceraldehyde 3-phosphate (R01068, EC 4.1.2.13). Catalysed by fructose-bisphosphate aldolase, class I: ALDOB (104386255), ALDOC (104386494).
(5) Glycerone phosphate <=> D-Glyceraldehyde 3-phosphate. D-Glyceraldehyde 3-phosphate <=> Glycerone phosphate (R01015, EC 5.3.1.1). Catalysed by triosephosphate isomerase (TIM): TPI1 (104389498).
(6) D-Glyceraldehyde 3-phosphate <=> 3-Phospho-D-glyceroyl phosphate. D-Glyceraldehyde 3-phosphate + Orthophosphate + NAD+ <=> 3-Phospho-D-glyceroyl phosphate + NADH + H+ (R01061, EC 1.2.1.12). Catalysed by glyceraldehyde 3-phosphate dehydrogenase (phosphorylating): GAPDH (104389602).
(7) 3-Phospho-D-glyceroyl phosphate <=> 3-Phospho-D-glycerate. ATP + 3-Phospho-D-glycerate <=> ADP + 3-Phospho-D-glyceroyl phosphate (R01512, EC 2.7.2.3). Catalysed by phosphoglycerate kinase: PGK1 (104388379).
(8) 3-Phospho-D-glycerate <=> 2-Phospho-D-glycerate. 2-Phospho-D-glycerate <=> 3-Phospho-D-glycerate (R01518, EC 5.4.2.11). Catalysed by 2,3-bisphosphoglycerate-dependent phosphoglycerate mutase: PGAM1 (104390862).
(9) 2-Phospho-D-glycerate <=> Phosphoenolpyruvate. 2-Phospho-D-glycerate <=> Phosphoenolpyruvate + H2O (R00658, EC 4.2.1.11). Catalysed by enolase 1/2/3: ENO2 (104389482), ENO1 (104395462); enolase 4: ENO4 (104394396).
(10) Phosphoenolpyruvate => Pyruvate. ATP + Pyruvate <=> ADP + Phosphoenolpyruvate (R00200, EC 2.7.1.40). Catalysed by pyruvate kinase: PKM (104396107).

## Pentose phosphate pathway (Pentose phosphate cycle) (module M00004, complete in this genome)
(1) beta-D-Glucose 6-phosphate => D-Glucono-1,5-lactone 6-phosphate. beta-D-Glucose 6-phosphate + NADP+ <=> D-Glucono-1,5-lactone 6-phosphate + NADPH + H+ (R02736, EC 1.1.1.363, 1.1.1.49). Catalysed by hexose-6-phosphate dehydrogenase: H6PD (104395459).
(2) D-Glucono-1,5-lactone 6-phosphate => 6-Phospho-D-gluconate. D-Glucono-1,5-lactone 6-phosphate + H2O <=> 6-Phospho-D-gluconate (R02035, EC 3.1.1.31). Catalysed by hexose-6-phosphate dehydrogenase: H6PD.
(3) 6-Phospho-D-gluconate => D-Ribulose 5-phosphate. 6-Phospho-D-gluconate + NADP+ <=> D-Ribulose 5-phosphate + CO2 + NADPH + H+ (R01528, EC 1.1.1.44). Catalysed by 6-phosphogluconate dehydrogenase: PGD (104395448). Alternatively: 6-Phospho-D-gluconate + NAD+ <=> D-Ribulose 5-phosphate + CO2 + NADH + H+ (R10221, EC 1.1.1.343). Catalysed by 6-phosphogluconate dehydrogenase: PGD.
(4) D-Ribulose 5-phosphate <=> D-Xylulose 5-phosphate (R01529, EC 5.1.3.1). Catalysed by ribulose-phosphate 3-epimerase: RPE (104387970).
(5) From the product of step 3: D-Ribulose 5-phosphate <=> D-Ribose 5-phosphate. D-Ribose 5-phosphate <=> D-Ribulose 5-phosphate (R01056, EC 5.3.1.6). Catalysed by ribose 5-phosphate isomerase A: RPIA (104386937).
(6) D-Ribose 5-phosphate + D-Xylulose 5-phosphate <=> Sedoheptulose 7-phosphate + D-Glyceraldehyde 3-phosphate. Sedoheptulose 7-phosphate + D-Glyceraldehyde 3-phosphate <=> D-Ribose 5-phosphate + D-Xylulose 5-phosphate (R01641, EC 2.2.1.1). Catalysed by transketolase: TKT (104384897).
(7) Sedoheptulose 7-phosphate + D-Glyceraldehyde 3-phosphate <=> D-Erythrose 4-phosphate + D-Fructose 6-phosphate (R08575, EC 2.2.1.2). Catalysed by transaldolase: TALDO1 (104385134).
(8) D-Erythrose 4-phosphate + D-Xylulose 5-phosphate <=> D-Fructose 6-phosphate + D-Glyceraldehyde 3-phosphate. D-Fructose 6-phosphate + D-Glyceraldehyde 3-phosphate <=> D-Erythrose 4-phosphate + D-Xylulose 5-phosphate (R01067, EC 2.2.1.1). Catalysed by transketolase: TKT.
(9) D-Fructose 6-phosphate <=> alpha-D-Glucose 6-phosphate. Reaction R13199 (GPI), as in step 2 of module M00001.
(10) alpha-D-Glucose 6-phosphate <=> beta-D-Glucose 6-phosphate (R02739, EC 5.3.1.9). Catalysed by glucose-6-phosphate isomerase: GPI.

## Citrate cycle (TCA cycle, Krebs cycle) (module M00009, complete in this genome)
(1) Acetyl-CoA + Oxaloacetate <=> Citrate. Citrate + CoA <=> Acetyl-CoA + H2O + Oxaloacetate (R00351, EC 2.3.3.1). Catalysed by citrate synthase: CS (104385306).
(2) Citrate => Isocitrate. Citrate <=> cis-Aconitate + H2O (R01325, EC 4.2.1.3). Catalysed by aconitate hydratase: ACO2 (104387583), ACO1 (104390360). Then: Isocitrate <=> cis-Aconitate + H2O (R01900, EC 4.2.1.3). Catalysed by aconitate hydratase: ACO2, ACO1. Alternatively: Citrate <=> Isocitrate (R01324, EC 4.2.1.3). Catalysed by aconitate hydratase: ACO2, ACO1.
(3) Isocitrate => 2-Oxoglutarate. Isocitrate + NADP+ <=> Oxalosuccinate + NADPH + H+ (R01899, EC 1.1.1.42). Catalysed by isocitrate dehydrogenase: IDH1 (104387428), IDH2 (104393342). Then: Oxalosuccinate <=> 2-Oxoglutarate + CO2 (R00268, EC 1.1.1.42). Catalysed by isocitrate dehydrogenase: IDH1, IDH2. Alternatively: Isocitrate + NADP+ <=> 2-Oxoglutarate + CO2 + NADPH + H+ (R00267, EC 1.1.1.42). Catalysed by isocitrate dehydrogenase: IDH1, IDH2. Alternatively: Isocitrate + NAD+ <=> 2-Oxoglutarate + CO2 + NADH + H+ (R00709, EC 1.1.1.41). Catalysed by isocitrate dehydrogenase (NAD+): 104385460, IDH3A (104385976).
(4) 2-Oxoglutarate + Enzyme N6-(lipoyl)lysine => [Dihydrolipoyllysine-residue succinyltransferase] S-succinyldihydrolipoyllysine. 2-Oxoglutarate + Thiamin diphosphate <=> 3-Carboxy-1-hydroxypropyl-ThPP + CO2 (R00621, EC 1.2.4.2). Catalysed by 2-oxoglutarate dehydrogenase E1 component: OGDH (104391047), OGDHL (104391793). Then: 3-Carboxy-1-hydroxypropyl-ThPP + Enzyme N6-(lipoyl)lysine <=> [Dihydrolipoyllysine-residue succinyltransferase] S-succinyldihydrolipoyllysine + Thiamin diphosphate (R03316, EC 1.2.4.2). Catalysed by 2-oxoglutarate dehydrogenase E1 component: OGDH, OGDHL. Alternatively: 2-Oxoglutarate + Enzyme N6-(lipoyl)lysine <=> [Dihydrolipoyllysine-residue succinyltransferase] S-succinyldihydrolipoyllysine + CO2 (R01700, EC 1.2.4.2). Catalysed by 2-oxoglutarate dehydrogenase E1 component: OGDH, OGDHL.
(5) [Dihydrolipoyllysine-residue succinyltransferase] S-succinyldihydrolipoyllysine => Succinyl-CoA + Enzyme N6-(dihydrolipoyl)lysine. Succinyl-CoA + Enzyme N6-(dihydrolipoyl)lysine <=> CoA + [Dihydrolipoyllysine-residue succinyltransferase] S-succinyldihydrolipoyllysine (R02570, EC 2.3.1.61). Catalysed by 2-oxoglutarate dehydrogenase E2 component (dihydrolipoamide succinyltransferase): DLST (104385432).
(6) Enzyme N6-(dihydrolipoyl)lysine => Enzyme N6-(lipoyl)lysine. Enzyme N6-(dihydrolipoyl)lysine + NAD+ <=> Enzyme N6-(lipoyl)lysine + NADH + H+ (R07618, EC 1.8.1.4). Catalysed by dihydrolipoyl dehydrogenase: DLD (104387982).
(7) Succinyl-CoA <=> Succinate. GTP + Succinate + CoA <=> GDP + Orthophosphate + Succinyl-CoA (R00432, EC 6.2.1.4). Catalysed by succinyl-CoA synthetase alpha subunit: SUCLG1 (104386936); succinyl-CoA synthetase beta subunit: SUCLG2 (104388085), SUCLA2 (104389996). Alternatively: ITP + Succinate + CoA <=> IDP + Orthophosphate + Succinyl-CoA (R00727, EC 6.2.1.4). Catalysed by succinyl-CoA synthetase alpha subunit: SUCLG1; succinyl-CoA synthetase beta subunit: SUCLG2, SUCLA2.
(8) Succinate <=> Fumarate. Quinone + Succinate <=> Hydroquinone + Fumarate (R02164, EC 1.3.5.1). Catalysed by succinate dehydrogenase (ubiquinone) flavoprotein subunit: SDHA (104387715); succinate dehydrogenase (ubiquinone) iron-sulfur subunit: SDHB (104387093); succinate dehydrogenase (ubiquinone) cytochrome b560 subunit: SDHC (104388485); succinate dehydrogenase (ubiquinone) membrane anchor subunit: SDHD (104388545).
(9) Fumarate <=> (S)-Malate. (S)-Malate <=> Fumarate + H2O (R01082, EC 4.2.1.2). Catalysed by fumarate hydratase, class II: FH (104387748).
(10) (S)-Malate <=> Oxaloacetate. (S)-Malate + NAD+ <=> Oxaloacetate + NADH + H+ (R00342, EC 1.1.1.37). Catalysed by malate dehydrogenase: MDH1 (104385062); malate dehydrogenase: MDH2 (104396224).

## Glycine cleavage system (module M00621, complete in this genome)
(1) Glycine + Lipoylprotein <=> [Protein]-S8-aminomethyldihydrolipoyllysine + CO2 (R03425, EC 1.4.4.2). Catalysed by glycine cleavage system P protein (glycine dehydrogenase): GLDC (104391377).
(2) [Protein]-S8-aminomethyldihydrolipoyllysine + Tetrahydrofolate <=> Dihydrolipoylprotein + 5,10-Methylenetetrahydrofolate + Ammonia (R04125, EC 2.1.2.10). Catalysed by glycine cleavage system T protein (aminomethyltransferase): AMT (104388131).
(3) Dihydrolipoylprotein => Lipoylprotein. Dihydrolipoylprotein + NAD+ <=> Lipoylprotein + NADH + H+ (R03815, EC 1.8.1.4). Catalysed by dihydrolipoyl dehydrogenase: DLD.
(4) From the substrate of step 2: Glycine + Tetrahydrofolate => Ammonia + 5,10-Methylenetetrahydrofolate. Glycine + Tetrahydrofolate + NAD+ <=> 5,10-Methylenetetrahydrofolate + Ammonia + CO2 + NADH + H+ (R01221, EC 1.4.1.27). Catalysed by glycine cleavage system P protein (glycine dehydrogenase): GLDC; dihydrolipoyl dehydrogenase: DLD; glycine cleavage system T protein (aminomethyltransferase): AMT; glycine cleavage system H protein: GCSH (104396411).

## Serine biosynthesis, glycerate-3P => serine (module M00020, complete in this genome)
(1) 3-Phospho-D-glycerate => 3-Phosphonooxypyruvate. 3-Phospho-D-glycerate + NAD+ <=> 3-Phosphonooxypyruvate + NADH + H+ (R01513, EC 1.1.1.95). Catalysed by D-3-phosphoglycerate dehydrogenase / 2-oxoglutarate reductase: PHGDH (104390718).
(2) 3-Phosphonooxypyruvate => O-Phospho-L-serine. O-Phospho-L-serine + 2-Oxoglutarate <=> 3-Phosphonooxypyruvate + L-Glutamate (R04173, EC 2.6.1.52). Catalysed by phosphoserine aminotransferase: PSAT1 (104395234).
(3) O-Phospho-L-serine => L-Serine. O-Phospho-L-serine + H2O <=> L-Serine + Orthophosphate (R00582, EC 3.1.3.3). Catalysed by phosphoserine phosphatase: PSPH (104384894).

## Propanoyl-CoA metabolism, propanoyl-CoA => succinyl-CoA (module M00741, complete in this genome)
(1) Propanoyl-CoA => (S)-Methylmalonyl-CoA. ATP + Propanoyl-CoA + HCO3- <=> ADP + Orthophosphate + (S)-Methylmalonyl-CoA (R01859, EC 6.4.1.3). Catalysed by propionyl-CoA carboxylase alpha subunit: PCCA (104389034); propionyl-CoA carboxylase beta subunit: PCCB (104385095).
(2) (S)-Methylmalonyl-CoA => (R)-Methylmalonyl-CoA. (R)-Methylmalonyl-CoA <=> (S)-Methylmalonyl-CoA (R02765, EC 5.1.99.1). Catalysed by methylmalonyl-CoA/ethylmalonyl-CoA epimerase: MCEE (104385988).
(3) (R)-Methylmalonyl-CoA <=> Succinyl-CoA (R00833, EC 5.4.99.2). Catalysed by methylmalonyl-CoA mutase: MMUT (104395205).

## Reductive pentose phosphate cycle (Calvin cycle) (module M00165, partly present)
(1) CO2 + D-Ribulose 1,5-bisphosphate => 3-Phospho-D-glycerate. Reaction R00024. No gene is listed for this step.
(2) 3-Phospho-D-glycerate <=> 3-Phospho-D-glyceroyl phosphate. Reaction R01512 (PGK1), as in step 7 of module M00001.
(3) 3-Phospho-D-glyceroyl phosphate <=> D-Glyceraldehyde 3-phosphate. Reaction R01061 (GAPDH), as in step 6 of module M00001.
(4) D-Glyceraldehyde 3-phosphate <=> Glycerone phosphate. Reaction R01015 (TPI1), as in step 5 of module M00001.
(5) D-Glyceraldehyde 3-phosphate + Glycerone phosphate <=> D-Fructose 1,6-bisphosphate. Reaction R01068 (ALDOB, ALDOC), as in step 4 of module M00001.
(6) D-Fructose 1,6-bisphosphate => D-Fructose 6-phosphate. D-Fructose 1,6-bisphosphate + H2O <=> D-Fructose 6-phosphate + Orthophosphate (R00762, EC 3.1.3.11). Catalysed by fructose-1,6-bisphosphatase I: FBP2 (104397255), FBP1 (104397268).
(7) D-Fructose 6-phosphate + D-Glyceraldehyde 3-phosphate <=> D-Erythrose 4-phosphate + D-Xylulose 5-phosphate. Reaction R01067 (TKT), as in step 8 of module M00004.
(8) D-Erythrose 4-phosphate + Glycerone phosphate => Sedoheptulose 1,7-bisphosphate. Sedoheptulose 1,7-bisphosphate <=> Glycerone phosphate + D-Erythrose 4-phosphate (R01829, EC 4.1.2.13). Catalysed by fructose-bisphosphate aldolase, class I: ALDOB, ALDOC.
(9) From the product of step 7: D-Erythrose 4-phosphate + D-Fructose 6-phosphate <=> Sedoheptulose 7-phosphate + D-Glyceraldehyde 3-phosphate. Reaction R08575 (TALDO1), as in step 7 of module M00004.
(10) From the product of step 8: Sedoheptulose 1,7-bisphosphate => Sedoheptulose 7-phosphate. Reaction R01845. No gene is listed for this step.
(11) Sedoheptulose 7-phosphate + D-Glyceraldehyde 3-phosphate <=> D-Ribose 5-phosphate + D-Xylulose 5-phosphate. Reaction R01641 (TKT), as in step 6 of module M00004.
(12) D-Ribose 5-phosphate <=> D-Ribulose 5-phosphate. Reaction R01056 (RPIA), as in step 5 of module M00004.
(13) From the product of step 11: D-Xylulose 5-phosphate <=> D-Ribulose 5-phosphate. Reaction R01529 (RPE), as in step 4 of module M00004.
(14) D-Ribulose 5-phosphate => D-Ribulose 1,5-bisphosphate. Reaction R01523. No gene is listed for this step.

## Photorespiration (module M00532, partly present)
(1) D-Ribulose 1,5-bisphosphate => 2-Phosphoglycolate + 3-Phospho-D-glycerate. Reaction R03140. No gene is listed for this step.
(2) 2-Phosphoglycolate => Glycolate. Reaction R01334. No gene is listed for this step.
(3) Glycolate + Oxygen <=> Glyoxylate + Hydrogen peroxide (R00475, EC 1.1.3.15). Catalysed by (S)-2-hydroxy-acid oxidase: HAO2 (104384976), HAO1 (104397171).
(4) Hydrogen peroxide => Oxygen. 2 Hydrogen peroxide <=> Oxygen + 2 H2O (R00009, EC 1.11.1.6). Catalysed by catalase: CAT (104397491).
(5) From the product of step 3: Glyoxylate + L-Glutamate => 2-Oxoglutarate + Glycine. Glycine + 2-Oxoglutarate <=> Glyoxylate + L-Glutamate (R00372, EC 2.6.1.44). Catalysed by alanine-glyoxylate transaminase / (R)-3-amino-2-methylpropionate-pyruvate transaminase: AGXT2 (104398626); alanine-glyoxylate transaminase / serine-glyoxylate transaminase / serine-pyruvate transaminase: AGXT (104387930).
* Alternative to step 5: Glyoxylate => Glycine. L-Alanine + Glyoxylate <=> Pyruvate + Glycine (R00369, EC 2.6.1.44). Catalysed by alanine-glyoxylate transaminase / (R)-3-amino-2-methylpropionate-pyruvate transaminase: AGXT2; alanine-glyoxylate transaminase / serine-glyoxylate transaminase / serine-pyruvate transaminase: AGXT.
(6) Glycine => L-Serine. 5,10-Methylenetetrahydrofolate + Glycine + H2O <=> Tetrahydrofolate + L-Serine (R00945, EC 2.1.2.1). Catalysed by glycine hydroxymethyltransferase: SHMT1 (104394021), SHMT2 (104397592).
(7) L-Serine + Glyoxylate <=> Hydroxypyruvate + Glycine (R00588, EC 2.6.1.45). Catalysed by alanine-glyoxylate transaminase / serine-glyoxylate transaminase / serine-pyruvate transaminase: AGXT.
(8) Hydroxypyruvate => D-Glycerate. Reaction R01388 or R01392. No gene is listed for this step.
(9) D-Glycerate => 3-Phospho-D-glycerate. Reaction R01514. No gene is listed for this step.
(10) From the product of step 7: Glycine => Ammonia. Reaction R01221 (GLDC, DLD, AMT, GCSH), as in step 4 of module M00621.

## Malonate semialdehyde pathway, propanoyl-CoA => acetyl-CoA (module M00013, partly present)
(1) Propanoyl-CoA => Propenoyl-CoA. Electron-transferring flavoprotein + Propanoyl-CoA <=> Reduced electron-transferring flavoprotein + Propenoyl-CoA (R04432, EC 1.3.8.1). Catalysed by butyryl-CoA dehydrogenase: ACADS (104395181). Alternatively: Propanoyl-CoA + Oxygen <=> Propenoyl-CoA + Hydrogen peroxide (R12356, EC 1.3.3.6). Catalysed by acyl-CoA oxidase: ACOX3 (104391049), ACOX1 (104393238).
(2) Propenoyl-CoA => 3-Hydroxypropionyl-CoA. Reaction R03045. No gene is listed for this step.
(3) 3-Hydroxypropionyl-CoA => 3-Hydroxypropanoate. 3-Hydroxypropanoate + CoA <=> 3-Hydroxypropionyl-CoA + H2O (R03158, EC 3.1.2.4). Catalysed by 3-hydroxyisobutyryl-CoA hydrolase: HIBCH (104386625).
(4) 3-Hydroxypropanoate => 3-Oxopropanoate. Reaction R01608. No gene is listed for this step.
(5) 3-Oxopropanoate => Acetyl-CoA. 3-Oxopropanoate + CoA + NAD+ <=> Acetyl-CoA + CO2 + NADH + H+ (R00705, EC 1.2.1.18, 1.2.1.27). Catalysed by malonate-semialdehyde dehydrogenase (acetylating) / methylmalonate-semialdehyde dehydrogenase: ALDH6A1 (104385425). Alternatively: 3-Oxopropanoate + CoA + NADP+ <=> Acetyl-CoA + CO2 + NADPH + H+ (R00706, EC 1.2.1.18). Catalysed by malonate-semialdehyde dehydrogenase (acetylating) / methylmalonate-semialdehyde dehydrogenase: ALDH6A1.

## C4-dicarboxylic acid cycle, NAD - malic enzyme type (module M00171, partly present)
(1) Phosphoenolpyruvate => Oxaloacetate. Reaction R00345. No gene is listed for this step.
(2) Oxaloacetate <=> L-Aspartate. L-Aspartate + 2-Oxoglutarate <=> Oxaloacetate + L-Glutamate (R00355, EC 2.6.1.1). Catalysed by aspartate aminotransferase, cytoplasmic: GOT1 (104390924); aspartate aminotransferase, mitochondrial: GOT2 (104392300).
(3) L-Aspartate <=> Oxaloacetate. Reaction R00355 (GOT1, GOT2), as in step 2 of module M00171.
(4) Oxaloacetate <=> (S)-Malate. Reaction R00342 (MDH1, MDH2), as in step 10 of module M00009.
(5) (S)-Malate <=> Pyruvate. (S)-Malate + NAD+ <=> Pyruvate + CO2 + NADH + H+ (R00214, EC 1.1.1.38). Catalysed by malate dehydrogenase (oxaloacetate-decarboxylating): ME2 (104398387).
(6) Pyruvate <=> L-Alanine. L-Alanine + 2-Oxoglutarate <=> Pyruvate + L-Glutamate (R00258, EC 2.6.1.2). Catalysed by alanine transaminase: GPT2 (104388578).
(7) L-Alanine <=> Pyruvate. Reaction R00258 (GPT2), as in step 6 of module M00171.
(8) Pyruvate => Phosphoenolpyruvate. Reaction R00206. No gene is listed for this step.

## Further reactions
* Acetoacetyl-CoA <=> Acetyl-CoA. 2 Acetyl-CoA <=> CoA + Acetoacetyl-CoA (R00238, EC 2.3.1.9). Catalysed by acetyl-CoA C-acetyltransferase: ACAT1 (104390318), ACAT2 (104390786).
* (2S)-Ethylmalonyl-CoA <=> (2R)-Ethylmalonyl-CoA (R09979, EC 5.1.99.1). Catalysed by methylmalonyl-CoA/ethylmalonyl-CoA epimerase: MCEE.
* D-Glycerate => 2-Phospho-D-glycerate. D-Glycerate + ATP <=> 2-Phospho-D-glycerate + ADP (R08572, EC 2.7.1.165). Catalysed by glycerate 2-kinase: GLYCTK (104387113).
* Acetate => Acetyl-CoA. ATP + Acetate + CoA <=> AMP + Diphosphate + Acetyl-CoA (R00235, EC 6.2.1.1). Catalysed by acetyl-CoA synthetase: 104385485, ACSS2 (104389395), ACSS1 (104395322).
* (S)-Malate <=> Pyruvate + CO2. (S)-Malate + NADP+ <=> Pyruvate + CO2 + NADPH + H+ (R00216, EC 1.1.1.40). Catalysed by malate dehydrogenase (oxaloacetate-decarboxylating)(NADP+): ME1 (104393496), ME3 (104394774).
* D-Ribose 5-phosphate <=> 5-Phospho-alpha-D-ribose 1-diphosphate. ATP + D-Ribose 5-phosphate <=> AMP + 5-Phospho-alpha-D-ribose 1-diphosphate (R01049, EC 2.7.6.1). Catalysed by ribose-phosphate pyrophosphokinase: PRPS2 (104398659).
* 2-Oxoglutarate <=> L-Glutamate. L-Glutamate + NADP+ + H2O <=> 2-Oxoglutarate + Ammonia + NADPH + H+ (R00248, EC 1.4.1.3). Catalysed by glutamate dehydrogenase (NAD(P)+): GLUD1 (104391806).
* Pyruvate => Acetyl-CoA. Pyruvate + CoA + NAD+ <=> Acetyl-CoA + CO2 + NADH + H+ (R00209, EC 1.2.1.104). Catalysed by pyruvate dehydrogenase E1 component subunit alpha: PDHA1 (104388376); pyruvate dehydrogenase E1 component subunit beta: PDHB (104388205); dihydrolipoyl dehydrogenase: DLD; pyruvate dehydrogenase E2 component (dihydrolipoyllysine-residue acetyltransferase): DLAT (104388547).
* Butanoyl-CoA => Crotonoyl-CoA. Butanoyl-CoA + FAD <=> FADH2 + Crotonoyl-CoA (R01175, EC 1.3.3.6, 1.3.8.1). Catalysed by acyl-CoA oxidase: ACOX3, ACOX1; butyryl-CoA dehydrogenase: ACADS.
* 2-Oxoglutarate => Succinyl-CoA. 2-Oxoglutarate + CoA + NAD+ <=> Succinyl-CoA + CO2 + NADH + H+ (R08549, EC 1.2.1.105). Catalysed by 2-oxoglutarate dehydrogenase E1 component: OGDH, OGDHL; dihydrolipoyl dehydrogenase: DLD; 2-oxoglutarate dehydrogenase E2 component (dihydrolipoamide succinyltransferase): DLST.
* alpha-D-Glucose 6-phosphate <=> beta-D-Fructose 6-phosphate (R02740, EC 5.3.1.9). Catalysed by glucose-6-phosphate isomerase: GPI.
* L-Serine => Ammonia + Pyruvate. L-Serine <=> Pyruvate + Ammonia (R00220, EC 4.3.1.19). Catalysed by threonine dehydratase: 104389175.
* Ammonia => Carbamoyl phosphate. 2 ATP + Ammonia + CO2 + H2O <=> 2 ADP + Orthophosphate + Carbamoyl phosphate (R00149, EC 6.3.4.16). Catalysed by carbamoyl-phosphate synthase (ammonia): CPS1 (104388101).
* D-Gluconic acid => 6-Phospho-D-gluconate. ATP + D-Gluconic acid <=> ADP + 6-Phospho-D-gluconate (R01737, EC 2.7.1.12). Catalysed by gluconokinase: IDNK (104386803).
* Formaldehyde => Formate. S-Formylglutathione + H2O <=> Formate + Glutathione (R00527, EC 3.1.2.12). Catalysed by S-formylglutathione hydrolase: ESD (104391521).
* Formaldehyde => Formate. S-(Hydroxymethyl)glutathione + NAD+ <=> S-Formylglutathione + NADH + H+ (R06983, EC 1.1.1.284). Catalysed by S-(hydroxymethyl)glutathione dehydrogenase / alcohol dehydrogenase: 104393673.
* D-Glucono-1,5-lactone => D-Gluconic acid. D-Glucono-1,5-lactone + H2O <=> D-Gluconic acid (R01519, EC 3.1.1.17). Catalysed by gluconolactonase: 104391833, 104391834.

## Modules complete in this genome
* Serine biosynthesis, glycerate-3P => serine (M00020)
* Citrate cycle, first carbon oxidation, oxaloacetate => 2-oxoglutarate (M00010)
* Citrate cycle, second carbon oxidation, 2-oxoglutarate => oxaloacetate (M00011)
* Glycolysis, core module involving three-carbon compounds (M00002)
* Pentose phosphate pathway (Pentose phosphate cycle) (M00004)
* PRPP biosynthesis, ribose-5P => PRPP (M00005)
* Pentose phosphate pathway, oxidative phase, glucose-6P => ribulose-5P (M00006)
* Glycolysis (Embden-Meyerhof pathway), glucose => pyruvate (M00001)
* Pentose phosphate pathway, non-oxidative phase, fructose-6P => ribose-5P (M00007)
* Citrate cycle (TCA cycle, Krebs cycle) (M00009)
* Propanoyl-CoA metabolism, propanoyl-CoA => succinyl-CoA (M00741)
* Glycine cleavage system (M00621)
* Pyruvate oxidation, pyruvate => acetyl-CoA (M00307)
